Phenylalanine metabolism in Methanobrevibacter smithii ATCC 35061
Subsystem of KBase model GCF_000016525.1, a genome-scale metabolic model of Methanobrevibacter smithii ATCC 35061. It holds 3 reactions and 6 genes.
The model file names no subsystems; reactions are grouped by the subsystem or pathway that their identifiers have in BiGG, VMH, KEGG or MetaCyc, so a group may be only a fragment of its pathway.

- H2O + H+ + 2-Phenylacetamide <-> NH3 + PACT in the cytosol. 2-phenylacetamide amidohydrolase (EC 3.5.1.4), encoded by MSM_RS02470.
- NAD + 4 H+ + (3S)-3-Hydroxyadipyl-CoA <-> NADH + 3-Oxoadipyl-CoA in the cytosol. (S)-3-hydroxyacyl-CoA:NAD+ oxidoreductase (EC 1.1.1.157, 1.1.1.35), encoded by MSM_RS04860.
- 2-Oxoglutarate + L-Phenylalanine <-> L-Glutamate + Phenylpyruvate in the cytosol. L-Phenylalanine:2-oxoglutarate aminotransferase (EC 2.6.1.1, 2.6.1.5, 2.6.1.57), encoded by MSM_RS00205 and hisC [MSM_RS03270] and MSM_RS03930 and MSM_RS03050.